Model Exported from COBRA Toolbox (emilpaulitz/PCM): MetaCyc:flavin biosynthesis I (bacteria and plants)
Organism: an organism or community that the file does not name
7 reactions and 4 genes.

1. riboflavin synthase; 2.5.1.9 (R00066)
   2 6,7-Dimethyl-8-(D-ribityl)lumazine + 250.093 prot_G00463 => Riboflavin + 5-Amino-6-(1-D-ribitylamino)uracil  (chloroplast)
   Genes: ATCol_0_2G26510
   Rhea 20772, 20773; KEGG R00066; MetaNetX MNXR198700

2. 5-amino-6-(5-phospho-D-ribitylamino)uracil phosphohydrolase (reversible) (R07280_REV), EC 3.1.3.104
   Orthophosphate + 2 H+, proton + 5-Amino-6-(1-D-ribitylamino)uracil + 3.51756 prot_G00954 => H2O, water + 5-Amino-6-(5'-phospho-D-ribitylamino)uracil  (chloroplast)
   Genes: ATCol_0_4G23130
   Rhea 25197, 25198; KEGG R07280; MetaNetX MNXR198898

3. GTP 7,8-8,9-dihydrolase (diphosphate-forming) (R00425), EC 3.5.4.25
   4 H2O, water + Guanosine triphosphate + 0.0316596 prot_G01189 => 2 Orthophosphate + Formate + H+, proton + 2,5-Diamino-6-(5-phospho-D-ribosylamino)pyrimidin-4(3H)-one  (chloroplast)
   Genes: ATCol_0_5G61230
   Rhea 23704, 23705; KEGG R00425; MetaNetX MNXR198475

4. GTP 7,8-8,9-dihydrolase (diphosphate-forming) (reversible) (R00425_REV), EC 3.5.4.25
   2 Orthophosphate + Formate + H+, proton + 2,5-Diamino-6-(5-phospho-D-ribosylamino)pyrimidin-4(3H)-one + 0.0316596 prot_G01189 => 4 H2O, water + Guanosine triphosphate  (chloroplast)
   Genes: ATCol_0_5G61230
   Rhea 23704, 23705; KEGG R00425; MetaNetX MNXR198475

5. diaminohydroxyphosphoribosylaminopyrimidine deaminase; 3.5.4.26 (R03459)
   H2O, water + H+, proton + 2,5-Diamino-6-(5-phospho-D-ribosylamino)pyrimidin-4(3H)-one + 2.45614 prot_G01076 => 5-Amino-6-(5'-phosphoribosylamino)uracil + Ammonia  (chloroplast)
   Genes: ATCol_0_4G32380
   Rhea 21868, 21869; KEGG R03459; MetaNetX MNXR198551

6. aminodioxyphosphoribosylaminopyrimidine reductase; 1.1.1.193 (R03458)
   NADPH + H+, proton + 5-Amino-6-(5'-phosphoribosylamino)uracil + 1.67493 prot_G01076 => NADP+ + 5-Amino-6-(5'-phospho-D-ribitylamino)uracil  (chloroplast)
   Genes: ATCol_0_4G32380
   Rhea 17845, 17846; KEGG R03458; MetaNetX MNXR198874

7. 5-amino-6-(5-phospho-D-ribitylamino)uracil phosphohydrolase (R07280), EC 3.1.3.104
   H2O, water + 5-Amino-6-(5'-phospho-D-ribitylamino)uracil + 3.51756 prot_G00954 => Orthophosphate + 2 H+, proton + 5-Amino-6-(1-D-ribitylamino)uracil  (chloroplast)
   Genes: ATCol_0_4G23130
   Rhea 25197, 25198; KEGG R07280; MetaNetX MNXR198898